Pathway: 2-Oxocarboxylic acid metabolism - Ligilactobacillus salivarius CECT 5713
KEGG pathway lsi01210
Organism: Ligilactobacillus salivarius CECT 5713 (Prokaryotes > Bacteria > Bacilli > Ligilactobacillus)
Projected from a reference pathway through KEGG orthologs, so not all of it need apply to this organism.
Class: Pathway map

2-Oxocarboxylic acids, also called 2-oxo acids and alpha-keto acids, are the most elementary set of metabolites that includes pyruvate (2-oxopropanoate), 2-oxobutanoate, oxaloacetate (2-oxosuccinate) and 2-oxoglutarate. This diagram illustrates the architecture of chain extension and modification reaction modules for 2-oxocarboxylic acids. The chain extension module RM001 is a tricarboxylic pathway where acetyl-CoA derived carbon is used to extend the chain length by one. The chain modification modules RM002 (including RM032) and RM033, together with a reductive amination step (RC00006 or RC00036), generate basic and branched-chain amino acids, respectively. The modification module RM030 is used in the biosynthesis of glucosinolates, a class of plant secondary metabolites, for conversion to oxime followed by addition of thio-glucose moiety. Furthermore, the chain extension from 2-oxoadipate to 2-oxosuberate is followed by coenzyme B biosynthesis in methonogenic archaea.

Reactions:
Pyruvate => (S)-2-Acetolactate. (S)-2-Acetolactate + CO2 <=> 2 Pyruvate (R00226, EC 2.2.1.6). Catalysed by acetolactate synthase I/II/III large subunit: HN6_00160.
3-Methyl-2-oxobutanoic acid <=> L-Valine. L-Valine + 2-Oxoglutarate <=> 3-Methyl-2-oxobutanoic acid + L-Glutamate (R01214, EC 2.6.1.42). Catalysed by branched-chain amino acid aminotransferase: ilvE (HN6_00051).
2-Oxobutanoate => (S)-2-Aceto-2-hydroxybutanoate. Pyruvate + 2-Oxobutanoate <=> (S)-2-Aceto-2-hydroxybutanoate + CO2 (R08648, EC 2.2.1.6). Catalysed by acetolactate synthase I/II/III large subunit: HN6_00160.
(S)-3-Methyl-2-oxopentanoic acid <=> L-Isoleucine. L-Isoleucine + 2-Oxoglutarate <=> (S)-3-Methyl-2-oxopentanoic acid + L-Glutamate (R02199, EC 2.6.1.42). Catalysed by branched-chain amino acid aminotransferase: ilvE.
L-Aspartate => 4-Phospho-L-aspartate. ATP + L-Aspartate <=> ADP + 4-Phospho-L-aspartate (R00480, EC 2.7.2.4). Catalysed by aspartate kinase: lysC (HN6_00872).
4-Phospho-L-aspartate => L-Aspartate 4-semialdehyde. L-Aspartate 4-semialdehyde + Orthophosphate + NADP+ <=> 4-Phospho-L-aspartate + NADPH + H+ (R02291, EC 1.2.1.11). Catalysed by aspartate-semialdehyde dehydrogenase: asd (HN6_00260).
2-Oxoglutarate => Succinyl-CoA. 2-Oxoglutarate + CoA + NAD+ <=> Succinyl-CoA + CO2 + NADH + H+ (R08549, EC 1.2.1.105). Catalysed by dihydrolipoyl dehydrogenase: lpd (HN6_00133).
2-Oxoadipate => Glutaryl-CoA. 2-Oxoadipate + CoA + NAD+ <=> Glutaryl-CoA + CO2 + NADH + H+ (R01933, EC 1.2.1.-). Catalysed by dihydrolipoyl dehydrogenase: lpd.
Pyruvate => Acetyl-CoA. Pyruvate + CoA + NAD+ <=> Acetyl-CoA + CO2 + NADH + H+ (R00209, EC 1.2.1.104). Catalysed by pyruvate dehydrogenase E1 component subunit alpha: acoA (HN6_00130); pyruvate dehydrogenase E1 component subunit beta: acoB (HN6_00131); dihydrolipoyl dehydrogenase: lpd; pyruvate dehydrogenase E2 component (dihydrolipoyllysine-residue acetyltransferase): aceF (HN6_00132).
(S)-2-Acetolactate => (R)-Acetoin. (S)-2-Acetolactate <=> (R)-Acetoin + CO2 (R02948, EC 4.1.1.5). Catalysed by acetolactate decarboxylase: alsD (HN6_00161).
3-Methyl-2-oxobutanoic acid => 2-Methylpropanoyl-CoA. 3-Methyl-2-oxobutanoic acid + CoA + NAD+ <=> 2-Methylpropanoyl-CoA + CO2 + NADH + H+ (R01210, EC 1.2.1.25). Catalysed by dihydrolipoyl dehydrogenase: lpd.
2-Oxobutanoate <=> (S)-2-Aminobutanoate. (S)-2-Aminobutanoate + 2-Oxoglutarate <=> 2-Oxobutanoate + L-Glutamate (R10991, EC 2.6.1.42). Catalysed by branched-chain amino acid aminotransferase: ilvE.
(S)-3-Methyl-2-oxopentanoic acid => (S)-2-Methylbutanoyl-CoA. (S)-3-Methyl-2-oxopentanoic acid + CoA + NAD+ <=> (S)-2-Methylbutanoyl-CoA + CO2 + NADH + H+ (R03171, EC 1.2.1.25). Catalysed by dihydrolipoyl dehydrogenase: lpd.
4-Methyl-2-oxopentanoate <=> L-Leucine. L-Leucine + 2-Oxoglutarate <=> 4-Methyl-2-oxopentanoate + L-Glutamate (R01090, EC 2.6.1.42). Catalysed by branched-chain amino acid aminotransferase: ilvE.
4-Methyl-2-oxopentanoate => 3-Methylbutanoyl-CoA. 4-Methyl-2-oxopentanoate + CoA + NAD+ <=> 3-Methylbutanoyl-CoA + CO2 + NADH + H+ (R01651, EC 1.2.1.25). Catalysed by dihydrolipoyl dehydrogenase: lpd.
Links 2-Oxo-5-methylthiopentanoic acid and Homomethionine. 2-Oxo-5-methylthiopentanoic acid + L-Amino acid <=> Homomethionine + 2-Oxo acid (R08622, EC 2.6.1.-). Catalysed by branched-chain amino acid aminotransferase: ilvE.
Links 2-Oxo-6-methylthiohexanoic acid and Dihomomethionine. 2-Oxo-6-methylthiohexanoic acid + L-Amino acid <=> Dihomomethionine + 2-Oxo acid (R08626, EC 2.6.1.-). Catalysed by branched-chain amino acid aminotransferase: ilvE.

Modules complete in this genome:
Pyruvate oxidation, pyruvate => acetyl-CoA (M00307)

Related pathways:
Citrate cycle (TCA cycle); Arginine biosynthesis; Alanine, aspartate and glutamate metabolism; Glycine, serine and threonine metabolism; Cysteine and methionine metabolism; Valine, leucine and isoleucine biosynthesis; Lysine biosynthesis; Lysine degradation; Pyruvate metabolism; Propanoate metabolism; Methane metabolism
